One subsystem of EMBL GEMs Haemophilus sputorum CCUG 13788, a genome-scale metabolic model of Haemophilus sputorum CCUG 13788: 8 reactions and 15 genes.
The model file names no subsystems; reactions are grouped by the subsystem or pathway that their identifiers have in BiGG, VMH, KEGG or MetaCyc, so a group may be only a fragment of its pathway.

reaction | equation | compartment | EC | gene rule | PMID
2-Oxogluterate dehydrogenase | 2-Oxoglutarate + CoA + NAD+ -> CO2 + NADH + Succinyl-CoA | cytosol | 2.3.1.61 | WP_007524073.1 and WP_007525161.1 and WP_007525267.1 | -
Succinyl-CoA synthetase (ADP-forming) | ATP + CoA + Succinate <-> ADP + Phosphate + Succinyl-CoA | cytosol | 6.2.1.5 | WP_007524364.1 and WP_007524543.1 | -
Citrate lyase | Citrate -> Acetate + Oxaloacetate | cytosol | 4.1.3.6 | WP_007524939.1 and WP_007525160.1 and WP_010129866.1 | -
Malate dehydrogenase | L-Malate + NAD+ <-> H+ + NADH + Oxaloacetate | cytosol | 1.1.1.37 | WP_010129868.1 | -
Fumarate reductase | Fumarate + Menaquinol 8 -> Menaquinone 8 + Succinate | cytosol | - | WP_007526999.1 and WP_007527022.1 and WP_007527028.1 and WP_007527035.1 | -
Fumarate reductase | 2-Demethylmenaquinol 8 + Fumarate -> 2-Demethylmenaquinone 8 + Succinate | cytosol | 1.3.99.1 | WP_007526999.1 and WP_007527022.1 and WP_007527028.1 and WP_007527035.1 | -
Fumarase | Fumarate + H2O <-> L-Malate | cytosol | 4.2.1.2 | WP_007526035.1 | -
Malate dehydrogenase (ubiquinone 8 as acceptor) | L-Malate + Ubiquinone-8 -> Oxaloacetate + Ubiquinol-8 | cytosol | - | WP_007526227.1 | -

Subsystem: Citric Acid Cycle